One subsystem of Path2Models BMID000000141200, a genome-scale metabolic model of Methanosarcina barkeri (strain Fusaro / DSM 804): 12 reactions and 10 genes.
The model assigns no subsystems; reactions are grouped by the KEGG pathway of their KEGG reaction, so a group may be only a fragment of its pathway. Arrows are two-way because the pipeline did not curate directions.

reaction | equation | compartment | EC | gene rule | PMID
5,10-Methylenetetrahydrofolate:dUMP C-methyltransferase | (6R)-5,10-methylenetetrahydrofolate + dUMP <=> dTMP + dihydrofolate(2-) | intracellular | 2.1.1.45 | Mbar_A0890 | -
5,10-Methylenetetrahydrofolate:glycine hydroxymethyltransferase | (6R)-5,10-methylenetetrahydrofolate + H2O + glycine <=> L-serine + (6S)-5,6,7,8-tetrahydrofolate | intracellular | 2.1.2.1 | Mbar_A2316 | -
10-Formyltetrahydrofolate:5'-phosphoribosylglycinamide formyltransferase | H(+) + N(2)-formyl-N(1)-(5-phospho-D-ribosyl)glycinamide(2-) + (6S)-5,6,7,8-tetrahydrofolate <=> 10-formyltetrahydrofolate(2-) + N(1)-(5-phospho-D-ribosyl)glycinamide(1-) | intracellular | 2.1.2.2 | Mbar_A1295 or Mbar_A2317 or Mbar_A0571 | -
10-Formyltetrahydrofolate:5'-phosphoribosyl-5-amino-4-imidazolecarboxamide formyltransferase | 10-formyltetrahydrofolate(2-) + 5-amino-1-(5-phospho-D-ribosyl)imidazole-4-carboxamide(2-) <=> 5-formamido-1-(5-phospho-D-ribosyl)imidazole-4-carboxamide(2-) + (6S)-5,6,7,8-tetrahydrofolate | intracellular | 2.1.2.3 | Mbar_A0571 or Mbar_A0288 or Mbar_A1334 or Mbar_A1295 or Mbar_A2317 | -
R04326 | H2O + N(1)-(5-phospho-D-ribosyl)glycinamide(1-) + (6R)-5,10-methenyltetrahydrofolate <=> 2 H(+) + N(2)-formyl-N(1)-(5-phospho-D-ribosyl)glycinamide(2-) + (6S)-5,6,7,8-tetrahydrofolate | intracellular | 2.1.2.2 | Mbar_A1295 or Mbar_A2317 | -
5-Methyltetrahydrofolate:L-homocysteine S-methyltransferase | L-methionine zwitterion + (6S)-5,6,7,8-tetrahydrofolate <=> homocysteine zwitterion + 5-methyltetrahydrofolate(2-) | intracellular | 2.1.1.13, 2.1.1.14 | Mbar_A1022 or Mbar_A1023 | -
5,10-Methylenetetrahydrofolate:D-alanine 2-hydroxymethyltransferase | D-alanine zwitterion + (6R)-5,10-methylenetetrahydrofolate + H2O <=> 2-methylserine zwitterion + (6S)-5,6,7,8-tetrahydrofolate | intracellular | 2.1.2.7 | Mbar_A2316 | -
S-aminomethyldihydrolipoylprotein:(6S)-tetrahydrofolate aminomethyltransferase (ammonia-forming) | NH4(+) + dihydrolipoylprotein + (6R)-5,10-methylenetetrahydrofolate <=> (6S)-5,6,7,8-tetrahydrofolate + S(8)-aminomethyldihydrolipoylprotein | intracellular | 2.1.2.10 | Mbar_A2316 | -
Formate:tetrahydrofolate ligase (ADP-forming) | ATP + formate + (6S)-5,6,7,8-tetrahydrofolate <=> 10-formyltetrahydrofolate(2-) + ADP + phosphate | intracellular | 3.5.4.9, 6.3.4.3 | Mbar_A0571 or Mbar_A1295 or Mbar_A2317 | -
5,10-Methenyltetrahydrofolate 5-hydrolase (decyclizing) | H2O + (6R)-5,10-methenyltetrahydrofolate <=> H(+) + 10-formyltetrahydrofolate(2-) | intracellular | 3.5.4.9, 6.3.4.3 | Mbar_A2315 | -
5,10-methylenetetrahydrofolate:NADP+ oxidoreductase | (6R)-5,10-methylenetetrahydrofolate + NADP(+) <=> (6R)-5,10-methenyltetrahydrofolate + NADPH | intracellular | 1.5.1.5 | Mbar_A2315 | -
5,10-methylenetetrahydrofolate:NAD+ oxidoreductase | (6R)-5,10-methylenetetrahydrofolate + NAD(+) <=> NADH(2-) + (6R)-5,10-methenyltetrahydrofolate | intracellular | 1.5.1.15, 1.5.1.5 | Mbar_A2315 | -

Subsystem: One carbon pool by folate